One subsystem of AGORA2 Escherichia coli 2853500, a genome-scale metabolic model of Escherichia coli 2853500, version 2.01: 13 reactions and 11 genes.

1. ATP:Pantothenate 4-Phosphotransferase, EC 2.7.1.33
   ATP + pantetheine <=> ADP + H+ + Pantetheine 4-phosphate  (cytosol)
   Genes: 1116020.3.417_7.peg
   MetaNetX MNXR5843

2. Phosphopantetheine Adenylyltransferase (Ec 2.7.7.3)
   ATP + H+ + Pantetheine 4-phosphate => Dephospho-CoA + Diphosphate  (cytosol)
   Genes: 1116020.3.4288_15.peg
   MetaNetX MNXR4514

3. Dephospho Coenzyme A Kinase, EC 2.7.1.24
   ATP + Dephospho-CoA => ADP + CoA + H+  (cytosol)
   Genes: 1116020.3.308_12.peg
   Rhea 18248; KEGG R00130; MetaNetX MNXR97762

4. 2 dehydropantoate formaldehyde lyase 3 methyl 2 oxobutanoate forming
   2-Dehydropantoate <=> 3-methyl-2-oxobutanoate + formaldehyde  (cytosol)
   Genes: EC2853500_RS02035
   MetaNetX MNXR7147

5. 3-methyl-2-oxobutanoate hydroxymethyltransferase, EC 2.1.2.11
   3-methyl-2-oxobutanoate + H2O + 5,10-Methylenetetrahydrofolate => 2-Dehydropantoate + 5,6,7,8-Tetrahydrofolate  (cytosol)
   Genes: 1116020.3.339.peg
   MetaNetX MNXR3626

6. 2-dehydropantoate 2-reductase, EC 1.1.1.169
   2-Dehydropantoate + H+ + NADPH => NADP+ + (R)-Pantoate  (cytosol)
   Genes: 1116020.3.648.peg

7. pantothenate synthase, EC 6.3.2.1
   beta-alanine + ATP + (R)-Pantoate => AMP + H+ + (R)-Pantothenate + Diphosphate  (cytosol)
   Genes: 1116020.3.338.peg
   MetaNetX MNXR4088

8. Pantothenate Kinase, EC 2.7.1.33
   ATP + (R)-Pantothenate => D-4-Phosphopantothenate + ADP + H+  (cytosol)
   Genes: 1116020.3.417_7.peg
   Rhea 16376; KEGG R03018; MetaNetX MNXR103050

9. Phosphopantothenate-Cysteine Ligase, EC 6.3.2.-, 6.3.2.5
   D-4-Phosphopantothenate + ATP + L-cysteine => N-((R)-4-Phosphopantothenoyl)-L-cysteine + AMP + H+ + Diphosphate  (cytosol)
   Genes: EC2853500_RS03730
   Rhea 25159; KEGG R04230; MetaNetX MNXR103120

10. Phosphopantothenoylcysteine Decarboxylase, EC 4.1.1.36
   N-((R)-4-Phosphopantothenoyl)-L-cysteine + H+ => CO2 + Pantetheine 4-phosphate  (cytosol)
   Genes: 1116020.3.4293.peg
   Rhea 16796; KEGG R03269; MetaNetX MNXR103098

11. (R)-4-Phosphopantothenate:L-Cysteine Ligase Ec:6.3.2.5
   D-4-Phosphopantothenate + CTP + L-cysteine => N-((R)-4-Phosphopantothenoyl)-L-cysteine + CMP + H+ + Diphosphate  (cytosol)
   Genes: 1116020.3.4293.peg
   MetaNetX MNXR4400

12. acyl-carrier protein synthase, EC 2.7.8.7
   apoprotein + CoA => acyl carrier protein + H+ + adenosine 3,5-bismonophosphate(4-)  (cytosol)
   Genes: EC2853500_RS08695
   MetaNetX MNXR81542

13. [acyl-carrier-protein] phosphodiesterase, EC 3.1.4.14
   acyl carrier protein + H2O => apoprotein + H+ + Pantetheine 4-phosphate  (cytosol)
   Genes: EC2853500_RS20650
   MetaNetX MNXR81549

Subsystem: CoA synthesis